One subsystem of 28090.0 (lanl/friendlyNets), a genome-scale metabolic model of Acinetobacter lwoffii: 11 reactions and 20 genes.
The model file names no subsystems; reactions are grouped by the subsystem or pathway that their identifiers have in BiGG, VMH, KEGG or MetaCyc, so a group may be only a fragment of its pathway.

- 2-methyl-3-hydroxy-butyryl-CoA + NAD <-> 2-Methylacetoacetyl-CoA + NADH + H+ in the cytosol. (2S,3S)-3-hydroxy-2-methylbutanoyl-CoA:NAD+ oxidoreductase (EC 1.1.1.178, 1.1.1.35), encoded by QKU20762.1 and (QKU21589.1 or QKU22916.1 or QKU20762.1 or QKU19987.1).
- Acetyl-CoA + Propionyl-CoA <-> CoA + 2-Methylacetoacetyl-CoA in the cytosol. acetyl-CoA:propanoyl-CoA 2-C-acetyltransferase (EC 2.3.1.16, 2.3.1.9), encoded by QKU20763.1 or QKU22917.1 or QKU21320.1 or QKU19988.1 or QKU21504.1 or QKU20769.1.
- HMG-CoA <-> 3-Methylglutaconyl-CoA + H2O in the cytosol. (S)-3-Hydroxy-3-methylglutaryl-CoA hydro-lyase (trans-3-methylglutaconyl-CoA-forming) (EC 4.2.1.18), encoded by QKU22020.1.
- L-Isoleucine + 2-Oxoglutarate <-> 3MOP + L-Glutamate in the cytosol. L-Isoleucine:2-oxoglutarate aminotransferase (EC 2.6.1.42), encoded by QKU22629.1.
- L-Valine + 2-Oxoglutarate <-> L-Glutamate + 3-Methyl-2-oxobutanoate in the cytosol. L-Valine:2-oxoglutarate aminotransferase (EC 2.6.1.42, 2.6.1.6), encoded by QKU22629.1.
- 2-Oxoglutarate + L-Leucine <-> 4MOP + L-Glutamate in the cytosol. L-Leucine:2-oxoglutarate aminotransferase (EC 2.6.1.42, 2.6.1.6, 2.6.1.67), encoded by QKU22629.1.
- Methacrylyl-CoA + H2O <-> (S)-3-Hydroxyisobutyryl-CoA in the cytosol. (S)-3-Hydroxyisobutyryl-CoA hydro-lyase (EC 4.2.1.17), encoded by QKU21611.1 or QKU19987.1 or QKU23031.1 or QKU22916.1 or QKU21077.1 or QKU20710.1.
- (S)-3-Hydroxyisobutyryl-CoA + H2O -> 3-Hydroxyisobutyrate + CoA + H+ in the cytosol. (S)-3-Hydroxyisobutyryl-CoA hydrolase (EC 3.1.2.4), encoded by QKU21612.1.
- 2-methyl-3-hydroxy-butyryl-CoA <-> Tiglyl-CoA + H2O in the cytosol. (2S,3S)-3-Hydroxy-2-methylbutanoyl-CoA hydro-liase (EC 4.2.1.17), encoded by QKU20762.1 or QKU21611.1 or QKU19987.1 or QKU23031.1 or QKU22916.1 or QKU21077.1 or QKU20710.1.
- Dimethylacryloyl-CoA + FADH2 -> Isovaleryl-CoA + FAD + H+ in the cytosol. 3-Methylbutanoyl-CoA:(acceptor) 2,3-oxidoreductase (EC 1.3.8.4, 1.3.99.10, 1.3.99.3), encoded by QKU22018.1.
- ATP + H2CO3 + Dimethylacryloyl-CoA -> ADP + Phosphate + H+ + 3-Methylglutaconyl-CoA in the cytosol. 3-Methylcrotonoyl-CoA:carbon-dioxide ligase (ADP-forming) (EC 6.4.1.4), encoded by QKU22021.1 or QKU22019.1.

Subsystem: Valine, leucine and isoleucine degradation